Cardiolipin Biosynthesis CL(18:0/18:2(9Z,12Z)/16:0/20:4(5Z,8Z,11Z,14Z)) (SMP0650084)

Organism: Rattus norvegicus
Category: Metabolite Pathway / Metabolic

Description:
Cardiolipin (CL) is an important component of the inner mitochondrial membrane where it constitutes about 20% of the total lipid composition. It is essential for the optimal function of numerous enzymes that are involved in mitochondrial energy metabolism (Wikipedia). Cardiolipin biosynthesis occurs mainly in the mitochondria, but there also exists an alternative synthesis route for CDP-diacylglycerol that takes place in the endoplasmic reticulum. This second route may supplement this pathway. All membrane-localized enzymes are coloured dark green in the image. First, dihydroxyacetone phosphate (or glycerone phosphate) from glycolysis is used by the cytosolic enzyme glycerol-3-phosphate dehydrogenase [NAD(+)] to synthesize sn-glycerol 3-phosphate. Second, the mitochondrial outer membrane enzyme glycerol-3-phosphate acyltransferase esterifies an acyl-group to the sn-1 position of sn-glycerol 3-phosphate to form 1-acyl-sn-glycerol 3-phosphate (lysophosphatidic acid or LPA). Third, the enzyme 1-acyl-sn-glycerol-3-phosphate acyltransferase converts LPA into phosphatidic acid (PA or 1,2-diacyl-sn-glycerol 3-phosphate) by esterifying an acyl-group to the sn-2 position of the glycerol backbone. PA is then transferred to the inner mitochondrial membrane to continue cardiolipin synthesis. Fourth, magnesium-dependent phosphatidate cytidylyltransferase catalyzes the conversion of PA into CDP-diacylglycerol. Fifth, CDP-diacylglycerol--glycerol-3-phosphate 3-phosphatidyltransferase synthesizes phosphatidylglycerophosphate (PGP). Sixth, phosphatidylglycerophosphatase and protein-tyrosine phosphatase dephosphorylates PGP to form phosphatidylglycerol (PG). Last, cardiolipin synthase catalyzes the synthesis of cardiolipin by transferring a phosphatidyl group from a second CDP-diacylglycerol to PG. It requires a divalent metal cation cofactor.